Pathway: Metabolic pathways - Yersinia enterocolitica FORC_002 (part 3 of 9)
KEGG pathway yef01100
Organism: Yersinia enterocolitica FORC_002 (Prokaryotes > Bacteria > Enterobacteria > Yersinia)
The steps and any description are KEGG's general ones. This genome's genes are matched to them by orthology.

## Menaquinone biosynthesis, chorismate (+ polyprenyl-PP) => menaquinol (module M00116, complete in this genome)
9. Demethylmenaquinol <=> Menaquinol. Demethylmenaquinol + S-Adenosyl-L-methionine <=> Menaquinol + S-Adenosyl-L-homocysteine (R09736, EC 2.1.1.163). Catalysed by demethylmenaquinone methyltransferase / 2-methoxy-6-polyprenyl-1,4-benzoquinol methylase: FORC2_3847.

## Ubiquinone biosynthesis, prokaryotes, chorismate (+ polyprenyl-PP) => ubiquinol (module M00117, complete in this genome)
1. Chorismate <=> 4-Hydroxybenzoate. 4-Hydroxybenzoate + Pyruvate <=> Chorismate (R01302, EC 4.1.3.40). Catalysed by chorismate lyase: FORC2_0329.
2. 4-Hydroxybenzoate + all-trans-Polyprenyl diphosphate <=> 4-Hydroxy-3-polyprenylbenzoate. all-trans-Polyprenyl diphosphate + 4-Hydroxybenzoate <=> 4-Hydroxy-3-polyprenylbenzoate + Diphosphate (R05000, EC 2.5.1.39). Catalysed by 4-hydroxybenzoate polyprenyltransferase: FORC2_0330.
3. 4-Hydroxy-3-polyprenylbenzoate <=> 2-Polyprenylphenol. 2-Polyprenylphenol + CO2 <=> 4-Hydroxy-3-polyprenylbenzoate (R04985, EC 4.1.1.98). Catalysed by 4-hydroxy-3-polyprenylbenzoate decarboxylase: FORC2_3838; flavin prenyltransferase: FORC2_1366.
4. 2-Polyprenylphenol <=> 2-Polyprenyl-6-hydroxyphenol. 2-Polyprenylphenol + NADPH + H+ + Oxygen <=> 2-Polyprenyl-6-hydroxyphenol + NADP+ + H2O (R08768, EC 1.14.13.240). Catalysed by 2-polyprenylphenol 6-hydroxylase: FORC2_0741.
5. 2-Polyprenyl-6-hydroxyphenol <=> 2-Polyprenyl-6-methoxyphenol. 2-Polyprenyl-6-hydroxyphenol + S-Adenosyl-L-methionine <=> 2-Polyprenyl-6-methoxyphenol + S-Adenosyl-L-homocysteine (R08769, EC 2.1.1.222). Catalysed by 2-polyprenyl-6-hydroxyphenyl methylase / 3-demethylubiquinone-9 3-methyltransferase: FORC2_1432.
6. 2-Polyprenyl-6-methoxyphenol <=> 2-Methoxy-6-all-trans-polyprenyl-1,4-benzoquinol. 2-Polyprenyl-6-methoxyphenol + Oxygen <=> 2-Methoxy-6-all-trans-polyprenyl-1,4-benzoquinol + H2O (R12658, EC 1.14.13.-). Catalysed by 2-octaprenyl-6-methoxyphenol hydroxylase: FORC2_0740.
7. 2-Methoxy-6-all-trans-polyprenyl-1,4-benzoquinol <=> 5-Methoxy-2-methyl-3-(all-trans-polyprenyl)benzene-1,4-diol. S-Adenosyl-L-methionine + 2-Methoxy-6-all-trans-polyprenyl-1,4-benzoquinol <=> S-Adenosyl-L-homocysteine + 5-Methoxy-2-methyl-3-(all-trans-polyprenyl)benzene-1,4-diol (R09737, EC 2.1.1.201). Catalysed by demethylmenaquinone methyltransferase / 2-methoxy-6-polyprenyl-1,4-benzoquinol methylase: FORC2_3847.
8. 5-Methoxy-2-methyl-3-(all-trans-polyprenyl)benzene-1,4-diol <=> 3-Demethylubiquinol. 5-Methoxy-2-methyl-3-(all-trans-polyprenyl)benzene-1,4-diol + Reduced acceptor + Oxygen <=> 3-Demethylubiquinol + Acceptor + H2O (R12067, EC 1.14.99.60). Catalysed by 3-demethoxyubiquinol 3-hydroxylase: FORC2_2968.
9. 3-Demethylubiquinol <=> Ubiquinol. S-Adenosyl-L-methionine + 3-Demethylubiquinol <=> S-Adenosyl-L-homocysteine + Ubiquinol (R12657, EC 2.1.1.64). Catalysed by 2-polyprenyl-6-hydroxyphenyl methylase / 3-demethylubiquinone-9 3-methyltransferase: FORC2_1432.

## Thiamine biosynthesis, prokaryotes, AIR (+ DXP/tyrosine) => TMP/TPP (module M00127, complete in this genome)
1. Sulfur-carrier protein <=> Adenylyl-[sulfur-carrier protein]. Sulfur-carrier protein + ATP <=> Adenylyl-[sulfur-carrier protein] + Diphosphate (R07459, EC 2.7.7.73). Catalysed by sulfur carrier protein ThiS adenylyltransferase: FORC2_3814.
2. Adenylyl-[sulfur-carrier protein] <=> Thiocarboxy-[sulfur-carrier protein]. [Enzyme]-S-sulfanylcysteine + Adenylyl-[sulfur-carrier protein] + Reduced acceptor <=> AMP + Thiocarboxy-[sulfur-carrier protein] + [Enzyme]-cysteine + Acceptor (R07461, EC 2.8.1.4). Catalysed by tRNA uracil 4-sulfurtransferase: FORC2_3112.
3. New starting compound: L-Tyrosine <=> Iminoglycine. L-Tyrosine + S-Adenosyl-L-methionine + Reduced acceptor <=> Iminoglycine + 4-Cresol + 5'-Deoxyadenosine + L-Methionine + Acceptor (R10246, EC 4.1.99.19). Catalysed by 2-iminoacetate synthase: FORC2_3817.
4. 1-Deoxy-D-xylulose 5-phosphate + Iminoglycine + Thiocarboxy-[sulfur-carrier protein] <=> 2-[(2R,5Z)-2-Carboxy-4-methylthiazol-5(2H)-ylidene]ethyl phosphate. 1-Deoxy-D-xylulose 5-phosphate + Iminoglycine + Thiocarboxy-[sulfur-carrier protein] <=> 2-[(2R,5Z)-2-Carboxy-4-methylthiazol-5(2H)-ylidene]ethyl phosphate + Sulfur-carrier protein + 2 H2O (R10247, EC 2.8.1.10). Catalysed by thiazole synthase: FORC2_3816.
5. 2-[(2R,5Z)-2-Carboxy-4-methylthiazol-5(2H)-ylidene]ethyl phosphate <=> 2-(2-Carboxy-4-methylthiazol-5-yl)ethyl phosphate. Reaction R09977. No gene is listed for this step.
6. New starting compound: Aminoimidazole ribotide <=> 4-Amino-2-methyl-5-(phosphooxymethyl)pyrimidine. Aminoimidazole ribotide + S-Adenosyl-L-methionine <=> 4-Amino-2-methyl-5-(phosphooxymethyl)pyrimidine + 5'-Deoxyadenosine + L-Methionine + Formate + CO (R03472, EC 4.1.99.17). Catalysed by phosphomethylpyrimidine synthase: FORC2_3812.
7. 4-Amino-2-methyl-5-(phosphooxymethyl)pyrimidine <=> 4-Amino-5-hydroxymethyl-2-methylpyrimidine diphosphate. ATP + 4-Amino-2-methyl-5-(phosphooxymethyl)pyrimidine <=> ADP + 4-Amino-5-hydroxymethyl-2-methylpyrimidine diphosphate (R04509, EC 2.7.4.7). Catalysed by hydroxymethylpyrimidine/phosphomethylpyrimidine kinase: FORC2_1104.
8. 4-Amino-5-hydroxymethyl-2-methylpyrimidine diphosphate + 2-(2-Carboxy-4-methylthiazol-5-yl)ethyl phosphate <=> Thiamin monophosphate. 4-Amino-5-hydroxymethyl-2-methylpyrimidine diphosphate + 2-(2-Carboxy-4-methylthiazol-5-yl)ethyl phosphate <=> Thiamin monophosphate + Diphosphate + CO2 (R10712, EC 2.5.1.3). Catalysed by thiamine-phosphate pyrophosphorylase: FORC2_3813.
9. Thiamin monophosphate <=> Thiamin diphosphate. ATP + Thiamin monophosphate <=> ADP + Thiamin diphosphate (R00617, EC 2.7.4.16). Catalysed by thiamine-monophosphate kinase: FORC2_3117.

## Deoxyribonucleotide biosynthesis, ADP/GDP/CDP/UDP => dATP/dGTP/dCTP/dUTP (module M00053, complete in this genome)
1. ADP <=> dADP. dADP + Thioredoxin disulfide + H2O <=> Thioredoxin + ADP (R02017, EC 1.17.4.1). Catalysed by ribonucleoside-diphosphate reductase alpha chain: FORC2_0930, FORC2_1431; ribonucleoside-diphosphate reductase beta chain: FORC2_0929, FORC2_1430.
2. dADP <=> dATP. ATP + dADP <=> ADP + dATP (R01137, EC 2.7.4.6). Catalysed by nucleoside-diphosphate kinase: FORC2_1083.
3. New starting compound: GDP <=> dGDP. dGDP + Thioredoxin disulfide + H2O <=> GDP + Thioredoxin (R02019, EC 1.17.4.1). Catalysed by ribonucleoside-diphosphate reductase alpha chain: FORC2_0930, FORC2_1431; ribonucleoside-diphosphate reductase beta chain: FORC2_0929, FORC2_1430.
4. dGDP <=> dGTP. ATP + dGDP <=> ADP + dGTP (R01857, EC 2.7.4.6). Catalysed by nucleoside-diphosphate kinase: FORC2_1083.
5. New starting compound: CDP <=> dCDP. dCDP + Thioredoxin disulfide + H2O <=> Thioredoxin + CDP (R02024, EC 1.17.4.1). Catalysed by ribonucleoside-diphosphate reductase alpha chain: FORC2_0930, FORC2_1431; ribonucleoside-diphosphate reductase beta chain: FORC2_0929, FORC2_1430.
6. dCDP <=> dCTP. ATP + dCDP <=> ADP + dCTP (R02326, EC 2.7.4.6). Catalysed by nucleoside-diphosphate kinase: FORC2_1083.
7. New starting compound: UDP <=> dUDP. dUDP + Thioredoxin disulfide + H2O <=> Thioredoxin + UDP (R02018, EC 1.17.4.1). Catalysed by ribonucleoside-diphosphate reductase alpha chain: FORC2_0930, FORC2_1431; ribonucleoside-diphosphate reductase beta chain: FORC2_0929, FORC2_1430.
8. dUDP <=> dUTP. ATP + dUDP <=> ADP + dUTP (R02331, EC 2.7.4.6). Catalysed by nucleoside-diphosphate kinase: FORC2_1083.

## Gluconeogenesis, oxaloacetate => fructose-6P (module M00003, complete in this genome)
1. Oxaloacetate <=> Phosphoenolpyruvate. ATP + Oxaloacetate <=> ADP + Phosphoenolpyruvate + CO2 (R00341, EC 4.1.1.49). Catalysed by phosphoenolpyruvate carboxykinase (ATP): FORC2_0207.
2. Phosphoenolpyruvate <=> 2-Phospho-D-glycerate. Reaction R00658 (FORC2_3352), as in step 9 of module M00001.
3. 2-Phospho-D-glycerate <=> 3-Phospho-D-glycerate. Reaction R01518 (FORC2_2904, FORC2_4021, FORC2_3500), as in step 8 of module M00001.
4. 3-Phospho-D-glycerate <=> 3-Phospho-D-glyceroyl phosphate. Reaction R01512 (FORC2_0728), as in step 7 of module M00001.
5. 3-Phospho-D-glyceroyl phosphate <=> D-Glyceraldehyde 3-phosphate. Reaction R01061 (FORC2_1303, FORC2_1915), as in step 6 of module M00001.
6. D-Glyceraldehyde 3-phosphate <=> Glycerone phosphate. Reaction R01015 (FORC2_4006), as in step 5 of module M00001.
7. Glycerone phosphate + D-Glyceraldehyde 3-phosphate <=> D-Fructose 1,6-bisphosphate. Reaction R01068 (FORC2_0729), as in step 4 of module M00001.
8. D-Fructose 1,6-bisphosphate <=> D-Fructose 6-phosphate. D-Fructose 1,6-bisphosphate + H2O <=> D-Fructose 6-phosphate + Orthophosphate (R00762, EC 3.1.3.11). Catalysed by fructose-1,6-bisphosphatase II: FORC2_4001; fructose-1,6-bisphosphatase I: FORC2_3676.

## Siroheme biosynthesis, glutamyl-tRNA => siroheme (module M00846, complete in this genome)
1. L-Glutamyl-tRNA(Glu) <=> (S)-4-Amino-5-oxopentanoate. Reaction R04109 (FORC2_1835), as in step 2 of module M00121.
2. (S)-4-Amino-5-oxopentanoate <=> 5-Aminolevulinate. Reaction R02272 (FORC2_3365), as in step 3 of module M00121.
3. 5-Aminolevulinate <=> Porphobilinogen. Reaction R00036 (FORC2_3840), as in step 4 of module M00121.
4. Porphobilinogen <=> Hydroxymethylbilane. Reaction R00084 (FORC2_3913), as in step 5 of module M00121.
5. Hydroxymethylbilane <=> Uroporphyrinogen III. Reaction R03165 (FORC2_3914), as in step 6 of module M00121.
6. Uroporphyrinogen III <=> Precorrin 2. 2 S-Adenosyl-L-methionine + Uroporphyrinogen III <=> 2 S-Adenosyl-L-homocysteine + Precorrin 2 (R03194, EC 2.1.1.107). Catalysed by uroporphyrin-III C-methyltransferase / precorrin-2 dehydrogenase / sirohydrochlorin ferrochelatase: FORC2_0226, FORC2_3339; uroporphyrin-III C-methyltransferase: FORC2_0156, FORC2_2729; uroporphyrin-III C-methyltransferase: FORC2_3915.
7. Precorrin 2 <=> Sirohydrochlorin. Precorrin 2 + NAD+ <=> Sirohydrochlorin + NADH + H+ (R03947, EC 1.3.1.76). Catalysed by uroporphyrin-III C-methyltransferase / precorrin-2 dehydrogenase / sirohydrochlorin ferrochelatase: FORC2_0226, FORC2_3339.
8. Sirohydrochlorin <=> Siroheme. Siroheme + 2 H+ <=> Fe2+ + Sirohydrochlorin (R02864, EC 4.99.1.4). Catalysed by uroporphyrin-III C-methyltransferase / precorrin-2 dehydrogenase / sirohydrochlorin ferrochelatase: FORC2_0226, FORC2_3339.

## Ubiquinone biosynthesis, O2-independent, prokaryotes, chorismate (+ polyprenyl-PP) => ubiquinol (module M00989, complete in this genome)
1. Chorismate <=> 4-Hydroxybenzoate. Reaction R01302 (FORC2_0329), as in step 1 of module M00117.
2. 4-Hydroxybenzoate + all-trans-Polyprenyl diphosphate <=> 4-Hydroxy-3-polyprenylbenzoate. Reaction R05000 (FORC2_0330), as in step 2 of module M00117.
3. 4-Hydroxy-3-polyprenylbenzoate <=> 2-Polyprenylphenol. Reaction R04985 (FORC2_3838, FORC2_1366), as in step 3 of module M00117.
4. 2-Polyprenylphenol <=> 2-Polyprenyl-6-hydroxyphenol. 2-Polyprenylphenol + Prephenate + Acceptor <=> 2-Polyprenyl-6-hydroxyphenol + Phenylpyruvate + CO2 + Reduced acceptor (R13439, EC 1.97.1.15). Catalysed by 2-(all-trans-polyprenyl)phenol 6-hydroxylase (prephenate) UbiU: FORC2_3637; 2-(all-trans-polyprenyl)phenol 6-hydroxylase (prephenate) UbiV: FORC2_3638.
5. 2-Polyprenyl-6-hydroxyphenol <=> 2-Polyprenyl-6-methoxyphenol. Reaction R08769 (FORC2_1432), as in step 5 of module M00117.
6. 2-Polyprenyl-6-methoxyphenol <=> 2-Methoxy-6-all-trans-polyprenyl-1,4-benzoquinol. 2-Polyprenyl-6-methoxyphenol + Prephenate + Acceptor <=> 2-Methoxy-6-all-trans-polyprenyl-1,4-benzoquinol + Phenylpyruvate + CO2 + Reduced acceptor (R13440, EC 1.97.1.15). Catalysed by 2-(all-trans-polyprenyl)phenol 6-hydroxylase (prephenate) UbiU: FORC2_3637; 2-(all-trans-polyprenyl)phenol 6-hydroxylase (prephenate) UbiV: FORC2_3638.
7. 2-Methoxy-6-all-trans-polyprenyl-1,4-benzoquinol <=> 5-Methoxy-2-methyl-3-(all-trans-polyprenyl)benzene-1,4-diol. Reaction R09737 (FORC2_3847), as in step 7 of module M00117.
8. 5-Methoxy-2-methyl-3-(all-trans-polyprenyl)benzene-1,4-diol <=> 3-Demethylubiquinol. 5-Methoxy-2-methyl-3-(all-trans-polyprenyl)benzene-1,4-diol + Prephenate + Acceptor <=> 3-Demethylubiquinol + Phenylpyruvate + CO2 + Reduced acceptor (R13441, EC 1.97.1.15). Catalysed by 2-(all-trans-polyprenyl)phenol 6-hydroxylase (prephenate) UbiU: FORC2_3637; 2-(all-trans-polyprenyl)phenol 6-hydroxylase (prephenate) UbiV: FORC2_3638.
9. 3-Demethylubiquinol <=> Ubiquinol. Reaction R12657 (FORC2_1432), as in step 9 of module M00117.

## PreQ1 biosynthesis, GTP => 7-Aminomethyl-7-deazaguanine (module M00988, complete in this genome)
1. GTP <=> Formamidopyrimidine nucleoside triphosphate. Reaction R00428 (FORC2_2798), as in step 1 of module M00126.
2. Formamidopyrimidine nucleoside triphosphate <=> 2,5-Diaminopyrimidine nucleoside triphosphate. Reaction R05046 (FORC2_2798), as in step 2 of module M00126.
3. 2,5-Diaminopyrimidine nucleoside triphosphate <=> 2,5-Diamino-6-(5'-triphosphoryl-3',4'-trihydroxy-2'-oxopentyl)-amino-4-oxopyrimidine. Reaction R05048 (FORC2_2798), as in step 3 of module M00126.
4. 2,5-Diamino-6-(5'-triphosphoryl-3',4'-trihydroxy-2'-oxopentyl)-amino-4-oxopyrimidine <=> 7,8-Dihydroneopterin 3'-triphosphate. Reaction R04639 (FORC2_2798), as in step 4 of module M00126.
5. 7,8-Dihydroneopterin 3'-triphosphate <=> 6-Carboxy-5,6,7,8-tetrahydropterin. 7,8-Dihydroneopterin 3'-triphosphate + H2O <=> 6-Carboxy-5,6,7,8-tetrahydropterin + Acetaldehyde + Triphosphate (R09959, EC 4.1.2.50). Catalysed by 6-pyruvoyltetrahydropterin/6-carboxytetrahydropterin synthase: FORC2_3346.
6. 6-Carboxy-5,6,7,8-tetrahydropterin <=> 7-Carboxy-7-carbaguanine. 6-Carboxy-5,6,7,8-tetrahydropterin <=> 7-Carboxy-7-carbaguanine + Ammonia (R10002, EC 4.3.99.3). Catalysed by 7-carboxy-7-deazaguanine synthase: FORC2_3347.
7. 7-Carboxy-7-carbaguanine <=> 7-Cyano-7-carbaguanine. 2 ATP + Ammonia + 7-Carboxy-7-carbaguanine <=> 2 AMP + 2 Diphosphate + 7-Cyano-7-carbaguanine (R09978, EC 6.3.4.20). Catalysed by 7-cyano-7-deazaguanine synthase: FORC2_3090.
8. 7-Cyano-7-carbaguanine <=> 7-Aminomethyl-7-carbaguanine. 7-Aminomethyl-7-carbaguanine + 2 NADP+ <=> 7-Cyano-7-carbaguanine + 2 NADPH + 2 H+ (R07605, EC 1.7.1.13). Catalysed by 7-cyano-7-deazaguanine reductase: FORC2_0856.

## Shikimate pathway, phosphoenolpyruvate + erythrose-4P => chorismate (module M00022, complete in this genome)
1. Phosphoenolpyruvate + D-Erythrose 4-phosphate <=> 2-Dehydro-3-deoxy-D-arabino-heptonate 7-phosphate. Phosphoenolpyruvate + D-Erythrose 4-phosphate + H2O <=> 2-Dehydro-3-deoxy-D-arabino-heptonate 7-phosphate + Orthophosphate (R01826, EC 2.5.1.54). Catalysed by 3-deoxy-7-phosphoheptulonate synthase: FORC2_2201, FORC2_2905, FORC2_3222.
2. 2-Dehydro-3-deoxy-D-arabino-heptonate 7-phosphate <=> 3-Dehydroquinate. 2-Dehydro-3-deoxy-D-arabino-heptonate 7-phosphate <=> 3-Dehydroquinate + Orthophosphate (R03083, EC 4.2.3.4). Catalysed by 3-dehydroquinate synthase: FORC2_0220.
3. 3-Dehydroquinate <=> 3-Dehydroshikimate. 3-Dehydroquinate <=> 3-Dehydroshikimate + H2O (R03084, EC 4.2.1.10). Catalysed by 3-dehydroquinate dehydratase II: FORC2_0392.
4. 3-Dehydroshikimate <=> Shikimate. Shikimate + NADP+ <=> 3-Dehydroshikimate + NADPH + H+ (R02413, EC 1.1.1.25). Catalysed by shikimate dehydrogenase: FORC2_0309, FORC2_1677.
5. Shikimate <=> Shikimate 3-phosphate. ATP + Shikimate <=> ADP + Shikimate 3-phosphate (R02412, EC 2.7.1.71). Catalysed by shikimate kinase: FORC2_0219, FORC2_3144.
6. Shikimate 3-phosphate <=> 5-O-(1-Carboxyvinyl)-3-phosphoshikimate. Phosphoenolpyruvate + Shikimate 3-phosphate <=> Orthophosphate + 5-O-(1-Carboxyvinyl)-3-phosphoshikimate (R03460, EC 2.5.1.19). Catalysed by 3-phosphoshikimate 1-carboxyvinyltransferase: FORC2_1567.
7. 5-O-(1-Carboxyvinyl)-3-phosphoshikimate <=> Chorismate. 5-O-(1-Carboxyvinyl)-3-phosphoshikimate <=> Chorismate + Orthophosphate (R01714, EC 4.2.3.5). Catalysed by chorismate synthase: FORC2_1331.

## Pyridoxal phosphate biosynthesis, erythrose-4P => pyridoxal-P (module M00124, complete in this genome)
1. D-Erythrose 4-phosphate <=> 4-Phospho-D-erythronate. D-Erythrose 4-phosphate + NAD+ + H2O <=> 4-Phospho-D-erythronate + NADH + H+ (R01825, EC 1.2.1.72). Catalysed by D-erythrose 4-phosphate dehydrogenase: FORC2_0727.
2. 4-Phospho-D-erythronate <=> 2-Oxo-3-hydroxy-4-phosphobutanoate. 4-Phospho-D-erythronate + NAD+ <=> 2-Oxo-3-hydroxy-4-phosphobutanoate + NADH + H+ (R04210, EC 1.1.1.290). Catalysed by erythronate-4-phosphate dehydrogenase: FORC2_1357.
3. 2-Oxo-3-hydroxy-4-phosphobutanoate <=> O-Phospho-4-hydroxy-L-threonine. O-Phospho-4-hydroxy-L-threonine + 2-Oxoglutarate <=> 2-Oxo-3-hydroxy-4-phosphobutanoate + L-Glutamate (R05085, EC 2.6.1.52). Catalysed by phosphoserine aminotransferase: FORC2_1566.
4. O-Phospho-4-hydroxy-L-threonine <=> 2-Amino-3-oxo-4-phosphonooxybutyrate. O-Phospho-4-hydroxy-L-threonine + NAD+ <=> 2-Amino-3-oxo-4-phosphonooxybutyrate + NADH + H+ (R05681, EC 1.1.1.262). Catalysed by 4-hydroxythreonine-4-phosphate dehydrogenase: FORC2_3466.
5. 2-Amino-3-oxo-4-phosphonooxybutyrate <=> 3-Amino-2-oxopropyl phosphate. 2-Amino-3-oxo-4-phosphonooxybutyrate <=> 3-Amino-2-oxopropyl phosphate + CO2 (R07406, EC 1.1.1.262). Catalysed by 4-hydroxythreonine-4-phosphate dehydrogenase: FORC2_3466.
6. 3-Amino-2-oxopropyl phosphate <=> Pyridoxine phosphate. 3-Amino-2-oxopropyl phosphate + 1-Deoxy-D-xylulose 5-phosphate <=> Pyridoxine phosphate + Orthophosphate + 2 H2O (R05838, EC 2.6.99.2). Catalysed by pyridoxine 5-phosphate synthase: FORC2_1036.
7. Pyridoxine phosphate <=> Pyridoxal phosphate. Pyridoxine phosphate + Oxygen <=> Hydrogen peroxide + Pyridoxal phosphate (R00278, EC 1.4.3.5). Catalysed by pyridoxamine 5'-phosphate oxidase: FORC2_2163.

## UDP-MurNAc biosynthesis, Fru-6P => UDP-MurNAc (module M00995, complete in this genome)
1. D-Fructose 6-phosphate <=> D-Glucosamine 6-phosphate. L-Glutamine + D-Fructose 6-phosphate <=> L-Glutamate + D-Glucosamine 6-phosphate (R00768, EC 2.6.1.16). Catalysed by glutamine---fructose-6-phosphate transaminase (isomerizing): FORC2_4106.
2. D-Glucosamine 6-phosphate <=> alpha-D-Glucosamine 1-phosphate. alpha-D-Glucosamine 1-phosphate <=> D-Glucosamine 6-phosphate (R02060, EC 5.4.2.10). Catalysed by phosphoglucosamine mutase: FORC2_3656.
3. alpha-D-Glucosamine 1-phosphate <=> N-Acetyl-alpha-D-glucosamine 1-phosphate. Acetyl-CoA + alpha-D-Glucosamine 1-phosphate <=> CoA + N-Acetyl-alpha-D-glucosamine 1-phosphate (R05332, EC 2.3.1.157). Catalysed by bifunctional UDP-N-acetylglucosamine pyrophosphorylase / glucosamine-1-phosphate N-acetyltransferase: FORC2_4105.
4. N-Acetyl-alpha-D-glucosamine 1-phosphate <=> UDP-N-acetyl-alpha-D-glucosamine. UTP + N-Acetyl-alpha-D-glucosamine 1-phosphate <=> Diphosphate + UDP-N-acetyl-alpha-D-glucosamine (R00416, EC 2.7.7.23). Catalysed by bifunctional UDP-N-acetylglucosamine pyrophosphorylase / glucosamine-1-phosphate N-acetyltransferase: FORC2_4105.
5. UDP-N-acetyl-alpha-D-glucosamine <=> UDP-N-acetyl-3-(1-carboxyvinyl)-D-glucosamine. Phosphoenolpyruvate + UDP-N-acetyl-alpha-D-glucosamine <=> UDP-N-acetyl-3-(1-carboxyvinyl)-D-glucosamine + Orthophosphate (R00660, EC 2.5.1.7). Catalysed by UDP-N-acetylglucosamine 1-carboxyvinyltransferase: FORC2_0462.
6. UDP-N-acetyl-3-(1-carboxyvinyl)-D-glucosamine <=> UDP-N-acetylmuramate. UDP-N-acetylmuramate + NAD+ <=> UDP-N-acetyl-3-(1-carboxyvinyl)-D-glucosamine + NADH + H+ (R03191, EC 1.3.1.98). Catalysed by UDP-N-acetylmuramate dehydrogenase: FORC2_3830. Alternatively: UDP-N-acetylmuramate + NADP+ <=> UDP-N-acetyl-3-(1-carboxyvinyl)-D-glucosamine + NADPH + H+ (R03192, EC 1.3.1.98). Catalysed by UDP-N-acetylmuramate dehydrogenase: FORC2_3830.

## Tryptophan biosynthesis, chorismate => tryptophan (module M00023, complete in this genome)
1. Chorismate <=> Anthranilate. Chorismate + Ammonia <=> Anthranilate + Pyruvate + H2O (R00985, EC 4.1.3.27). Catalysed by anthranilate synthase component I: FORC2_1963; anthranilate synthase component II: FORC2_1962. Alternatively: Chorismate + L-Glutamine <=> Anthranilate + Pyruvate + L-Glutamate (R00986, EC 4.1.3.27). Catalysed by anthranilate synthase component I: FORC2_1963; anthranilate synthase component II: FORC2_1962.
2. Anthranilate <=> N-(5-Phospho-D-ribosyl)anthranilate. N-(5-Phospho-D-ribosyl)anthranilate + Diphosphate <=> Anthranilate + 5-Phospho-alpha-D-ribose 1-diphosphate (R01073, EC 2.4.2.18). Catalysed by anthranilate phosphoribosyltransferase: FORC2_1961.
3. N-(5-Phospho-D-ribosyl)anthranilate <=> 1-(2-Carboxyphenylamino)-1-deoxy-D-ribulose 5-phosphate (R03509, EC 5.3.1.24). Catalysed by indole-3-glycerol phosphate synthase / phosphoribosylanthranilate isomerase: FORC2_1960.
4. 1-(2-Carboxyphenylamino)-1-deoxy-D-ribulose 5-phosphate <=> Indoleglycerol phosphate. 1-(2-Carboxyphenylamino)-1-deoxy-D-ribulose 5-phosphate <=> Indoleglycerol phosphate + CO2 + H2O (R03508, EC 4.1.1.48). Catalysed by indole-3-glycerol phosphate synthase / phosphoribosylanthranilate isomerase: FORC2_1960.
5. Indoleglycerol phosphate <=> L-Tryptophan. L-Serine + Indoleglycerol phosphate <=> L-Tryptophan + D-Glyceraldehyde 3-phosphate + H2O (R02722, EC 4.2.1.20). Catalysed by tryptophan synthase alpha chain: FORC2_1958; tryptophan synthase beta chain: FORC2_1959.

## De novo pyrimidine biosynthesis, glutamine (+ PRPP) => UMP (module M00051, complete in this genome)
1. L-Glutamine <=> Carbamoyl phosphate. 2 ATP + L-Glutamine + HCO3- + H2O <=> 2 ADP + Orthophosphate + L-Glutamate + Carbamoyl phosphate (R00575, EC 6.3.5.5). Catalysed by carbamoyl-phosphate synthase large subunit: FORC2_3474; carbamoyl-phosphate synthase small subunit: FORC2_3475.
2. Carbamoyl phosphate <=> N-Carbamoyl-L-aspartate. Carbamoyl phosphate + L-Aspartate <=> Orthophosphate + N-Carbamoyl-L-aspartate (R01397, EC 2.1.3.2). Catalysed by aspartate carbamoyltransferase catalytic subunit: FORC2_0444; aspartate carbamoyltransferase regulatory subunit: FORC2_0443.
3. N-Carbamoyl-L-aspartate <=> (S)-Dihydroorotate. (S)-Dihydroorotate + H2O <=> N-Carbamoyl-L-aspartate (R01993, EC 3.5.2.3). Catalysed by dihydroorotase: FORC2_0427, FORC2_1657.
4. (S)-Dihydroorotate <=> Orotate. (S)-Dihydroorotate + Quinone <=> Orotate + Hydroquinone (R01868, EC 1.3.5.2). Catalysed by dihydroorotate dehydrogenase: FORC2_1594.
5. Orotate + 5-Phospho-alpha-D-ribose 1-diphosphate <=> Orotidine 5'-phosphate. Orotidine 5'-phosphate + Diphosphate <=> Orotate + 5-Phospho-alpha-D-ribose 1-diphosphate (R01870, EC 2.4.2.10). Catalysed by orotate phosphoribosyltransferase: FORC2_4039.
6. Orotidine 5'-phosphate <=> UMP. Orotidine 5'-phosphate <=> UMP + CO2 (R00965, EC 4.1.1.23). Catalysed by orotidine-5'-phosphate decarboxylase: FORC2_1996.

## Glyoxylate cycle (module M00012, complete in this genome)
1. Acetyl-CoA + Oxaloacetate <=> Citrate. Reaction R00351 (FORC2_2929), as in step 1 of module M00009.
2. Citrate <=> cis-Aconitate. Reaction R01325 (FORC2_3396, FORC2_1987), as in step 2 of module M00009.
3. cis-Aconitate <=> Isocitrate. Reaction R01900 (FORC2_3396, FORC2_1987), as in step 2 of module M00009.
4. Isocitrate <=> Glyoxylate. Isocitrate <=> Succinate + Glyoxylate (R00479, EC 4.1.3.1). Catalysed by isocitrate/methylisocitrate lyase: FORC2_0313.
5. Acetyl-CoA + Glyoxylate <=> (S)-Malate. (S)-Malate + CoA <=> Acetyl-CoA + H2O + Glyoxylate (R00472, EC 2.3.3.9). Catalysed by malate synthase: FORC2_0312.
6. (S)-Malate <=> Oxaloacetate. Reaction R00342 (FORC2_3672), as in step 10 of module M00009.

## Und-P-alpha-L-Ara4N biosynthesis, UDP-Glc => UDP-L-Ara4FN => Und-P-alpha-L-Ara4N (module M00761, complete in this genome)
1. UDP-glucose <=> UDP-glucuronate. UDP-glucose + H2O + 2 NAD+ <=> UDP-glucuronate + 2 NADH + 2 H+ (R00286, EC 1.1.1.22). Catalysed by UDPglucose 6-dehydrogenase: FORC2_1933.
2. UDP-glucuronate <=> UDP-L-Ara4O. UDP-glucuronate + NAD+ <=> UDP-L-Ara4O + CO2 + NADH + H+ (R07658, EC 1.1.1.305). Catalysed by UDP-4-amino-4-deoxy-L-arabinose formyltransferase / UDP-glucuronic acid dehydrogenase (UDP-4-keto-hexauronic acid decarboxylating): FORC2_2213.
3. UDP-L-Ara4O <=> UDP-L-Ara4N. UDP-L-Ara4O + L-Glutamate <=> UDP-L-Ara4N + 2-Oxoglutarate (R07659, EC 2.6.1.87). Catalysed by UDP-4-amino-4-deoxy-L-arabinose-oxoglutarate aminotransferase: FORC2_2215.
4. UDP-L-Ara4N <=> UDP-L-Ara4FN. 10-Formyltetrahydrofolate + UDP-L-Ara4N <=> Tetrahydrofolate + UDP-L-Ara4FN (R07660, EC 2.1.2.13). Catalysed by UDP-4-amino-4-deoxy-L-arabinose formyltransferase / UDP-glucuronic acid dehydrogenase (UDP-4-keto-hexauronic acid decarboxylating): FORC2_2213.
5. UDP-L-Ara4FN <=> Undecaprenyl phosphate alpha-L-Ara4FN. UDP-L-Ara4FN + di-trans,poly-cis-Undecaprenyl phosphate <=> Undecaprenyl phosphate alpha-L-Ara4FN + UDP (R07661, EC 2.4.2.53). Catalysed by undecaprenyl-phosphate 4-deoxy-4-formamido-L-arabinose transferase: FORC2_2214.
6. Undecaprenyl phosphate alpha-L-Ara4FN <=> Undecaprenyl phosphate alpha-L-Ara4N. Undecaprenyl phosphate alpha-L-Ara4FN + H2O <=> Undecaprenyl phosphate alpha-L-Ara4N + Formate (R07662, EC 3.5.1.-). Catalysed by undecaprenyl phosphate-alpha-L-ara4FN deformylase: FORC2_2212.

## Pyrimidine deoxyribonucleotide biosynthesis, UDP => dTTP (module M00938, complete in this genome)
1. UDP <=> dUDP. Reaction R02018 (FORC2_0930, FORC2_1431, FORC2_0929, FORC2_1430), as in step 7 of module M00053.
2. dUDP <=> dUTP. Reaction R02331 (FORC2_1083), as in step 8 of module M00053.
3. dUTP <=> dUMP. dUTP + H2O <=> dUMP + Diphosphate (R02100, EC 3.6.1.23). Catalysed by dUTP diphosphatase: FORC2_4037.
4. dUMP <=> dTMP. dUMP + 5,10-Methylenetetrahydrofolate <=> Dihydrofolate + dTMP (R02101, EC 2.1.1.45). Catalysed by thymidylate synthase: FORC2_0835.
5. dTMP <=> dTDP. ATP + dTMP <=> ADP + dTDP (R02094, EC 2.7.4.9). Catalysed by dTMP kinase: FORC2_1672.
6. dTDP <=> dTTP. ATP + dTDP <=> ADP + dTTP (R02093, EC 2.7.4.6). Catalysed by nucleoside-diphosphate kinase: FORC2_1083.

## Ornithine biosynthesis, glutamate => ornithine (module M00028, complete in this genome)
1. L-Glutamate <=> N-Acetyl-L-glutamate. Acetyl-CoA + L-Glutamate <=> CoA + N-Acetyl-L-glutamate (R00259, EC 2.3.1.1). Catalysed by amino-acid N-acetyltransferase: FORC2_0844.
2. N-Acetyl-L-glutamate <=> N-Acetyl-L-glutamate 5-phosphate. ATP + N-Acetyl-L-glutamate <=> ADP + N-Acetyl-L-glutamate 5-phosphate (R02649, EC 2.7.2.8). Catalysed by acetylglutamate kinase: FORC2_3981.
3. N-Acetyl-L-glutamate 5-phosphate <=> N-Acetyl-L-glutamate 5-semialdehyde. N-Acetyl-L-glutamate 5-semialdehyde + Orthophosphate + NADP+ <=> N-Acetyl-L-glutamate 5-phosphate + NADPH + H+ (R03443, EC 1.2.1.38). Catalysed by N-acetyl-gamma-glutamyl-phosphate reductase: FORC2_3982.
4. N-Acetyl-L-glutamate 5-semialdehyde <=> N-Acetylornithine. N-Acetylornithine + 2-Oxoglutarate <=> N-Acetyl-L-glutamate 5-semialdehyde + L-Glutamate (R02283, EC 2.6.1.11). Catalysed by acetylornithine/N-succinyldiaminopimelate aminotransferase: FORC2_0237.
5. N-Acetylornithine <=> L-Ornithine. N-Acetylornithine + H2O <=> Acetate + L-Ornithine (R00669, EC 3.5.1.16). Catalysed by acetylornithine deacetylase: FORC2_3983.

## Guanine ribonucleotide biosynthesis, IMP => GDP,GTP (module M00050, complete in this genome)
1. IMP <=> Xanthosine 5'-phosphate. IMP + NAD+ + H2O <=> Xanthosine 5'-phosphate + NADH + H+ (R01130, EC 1.1.1.205). Catalysed by IMP dehydrogenase: FORC2_1096.
2. Xanthosine 5'-phosphate <=> GMP. ATP + Xanthosine 5'-phosphate + Ammonia <=> AMP + Diphosphate + GMP (R01230, EC 6.3.5.2). Catalysed by GMP synthase (glutamine-hydrolysing): FORC2_1097. Alternatively: ATP + Xanthosine 5'-phosphate + L-Glutamine + H2O <=> AMP + Diphosphate + GMP + L-Glutamate (R01231, EC 6.3.5.2). Catalysed by GMP synthase (glutamine-hydrolysing): FORC2_1097.
3. GMP <=> GDP. ATP + GMP <=> ADP + GDP (R00332, EC 2.7.4.8). Catalysed by guanylate kinase: FORC2_4050.
4. GDP <=> GTP. ATP + GDP <=> ADP + GTP (R00330, EC 2.7.4.6). Catalysed by nucleoside-diphosphate kinase: FORC2_1083.

## Pyrimidine ribonucleotide biosynthesis, UMP => UDP/UTP,CDP/CTP (module M00052, complete in this genome)
1. UMP <=> UDP. ATP + UMP <=> ADP + UDP (R00158, EC 2.7.4.22). Catalysed by uridylate kinase: FORC2_0868.
2. UDP <=> UTP. ATP + UDP <=> ADP + UTP (R00156, EC 2.7.4.6). Catalysed by nucleoside-diphosphate kinase: FORC2_1083.
3. UTP <=> CTP. ATP + UTP + Ammonia <=> ADP + Orthophosphate + CTP (R00571, EC 6.3.4.2). Catalysed by CTP synthase: FORC2_3353. Alternatively: ATP + UTP + L-Glutamine + H2O <=> ADP + Orthophosphate + CTP + L-Glutamate (R00573, EC 6.3.4.2). Catalysed by CTP synthase: FORC2_3353.
4. CTP <=> CDP. ATP + CDP <=> ADP + CTP (R00570, EC 2.7.4.6). Catalysed by nucleoside-diphosphate kinase: FORC2_1083.

## Glucuronate degradation, glucuronate => pyruvate + glyceraldehyde-3P (module M00061, complete in this genome)
1. D-Glucuronate <=> D-Fructuronate (R01482, EC 5.3.1.12). Catalysed by glucuronate isomerase: FORC2_0509.
2. D-Fructuronate <=> D-Mannonate. D-Mannonate + NAD+ <=> D-Fructuronate + NADH + H+ (R02454, EC 1.1.1.57). Catalysed by fructuronate reductase: FORC2_1475.
3. D-Mannonate <=> 2-Dehydro-3-deoxy-D-gluconate. D-Mannonate <=> 2-Dehydro-3-deoxy-D-gluconate + H2O (R05606, EC 4.2.1.8). Catalysed by mannonate dehydratase: FORC2_1477.
4. 2-Dehydro-3-deoxy-D-gluconate <=> 2-Dehydro-3-deoxy-6-phospho-D-gluconate. ATP + 2-Dehydro-3-deoxy-D-gluconate <=> ADP + 2-Dehydro-3-deoxy-6-phospho-D-gluconate (R01541, EC 2.7.1.45). Catalysed by 2-dehydro-3-deoxygluconokinase: FORC2_0113.
5. 2-Dehydro-3-deoxy-6-phospho-D-gluconate <=> Pyruvate + D-Glyceraldehyde 3-phosphate. 2-Dehydro-3-deoxy-6-phospho-D-gluconate <=> D-Glyceraldehyde 3-phosphate + Pyruvate (R05605, EC 4.1.2.14). Catalysed by 2-dehydro-3-deoxyphosphogluconate aldolase / (4S)-4-hydroxy-2-oxoglutarate aldolase: FORC2_1880.

## ADP-LDmanHep biosynthesis, sedoheptulose-7P => ADP-LDmanHep (module M00064, complete in this genome)
1. Sedoheptulose 7-phosphate <=> D-glycero-beta-D-manno-Heptose 7-phosphate (R05645, EC 5.3.1.28). Catalysed by D-sedoheptulose 7-phosphate isomerase: FORC2_3179.
2. D-glycero-beta-D-manno-Heptose 7-phosphate <=> D-glycero-beta-D-manno-Heptose 1,7-bisphosphate. ATP + D-glycero-beta-D-manno-Heptose 7-phosphate <=> ADP + D-glycero-beta-D-manno-Heptose 1,7-bisphosphate (R05646, EC 2.7.1.167). Catalysed by D-beta-D-heptose 7-phosphate kinase / D-beta-D-heptose 1-phosphate adenosyltransferase: FORC2_0581.
3. D-glycero-beta-D-manno-Heptose 1,7-bisphosphate <=> D-glycero-beta-D-manno-Heptose 1-phosphate. D-glycero-beta-D-manno-Heptose 1,7-bisphosphate + H2O <=> D-glycero-beta-D-manno-Heptose 1-phosphate + Orthophosphate (R05647, EC 3.1.3.82). Catalysed by D-glycero-D-manno-heptose 1,7-bisphosphate phosphatase: FORC2_0898.
4. D-glycero-beta-D-manno-Heptose 1-phosphate <=> ADP-D-glycero-beta-D-manno-heptose. ATP + D-glycero-beta-D-manno-Heptose 1-phosphate <=> Diphosphate + ADP-D-glycero-beta-D-manno-heptose (R05644, EC 2.7.7.70). Catalysed by D-beta-D-heptose 7-phosphate kinase / D-beta-D-heptose 1-phosphate adenosyltransferase: FORC2_0581.
